One subsystem of Path2Models BMID000000140263, a genome-scale metabolic model of Bacillus cereus NC7401: 11 reactions and 18 genes.
The model assigns no subsystems; reactions are grouped by the KEGG pathway of their KEGG reaction, so a group may be only a fragment of its pathway. Arrows are two-way because the pipeline did not curate directions.

1. (S)-3-Hydroxybutanoyl-CoA:NAD+ oxidoreductase, EC 1.1.1.157, 1.1.1.211, 1.1.1.35
   H(+) + NADH(2-) + acetoacetyl-CoA(4-) <=> (S)-3-hydroxybutanoyl-CoA(4-) + NAD(+)  (intracellular)
   Genes: BCN_4905 or BCN_5273
   KEGG R01975

2. (S)-3-Hydroxybutanoyl-CoA hydro-lyase, EC 4.2.1.-, 4.2.1.116, 4.2.1.17, 4.2.1.55
   H2O + crotonoyl-CoA(4-) <=> (S)-3-hydroxybutanoyl-CoA(4-)  (intracellular)
   Genes: BCN_4427 or MetaCyc_GJ71_997_MONOMER or MetaCyc_GJ71_2385_MONOMER or MetaCyc_GJ71_2531_MONOMER or MetaCyc_GJ71_4536_MONOMER or MetaCyc_GJ71_5039_MONOMER
   KEGG R03026

3. L-erythro-3,5-diaminohexanoate:NAD+ oxidoreductase (deaminating), EC 1.4.1.11, 1.4.1.-
   H(+) + NADH(2-) + NH4(+) + (5S)-5-amino-3-oxohexanoic acid zwitterion <=> (3S,5S)-3,5-diammoniohexanoate + H2O + NAD(+)  (intracellular)
   KEGG R03349

4. (3S)-3,6-Diaminohexanoate 5,6-aminomutase, EC 5.4.3.3
   (3S)-3,6-diammoniohexanoate <=> (3S,5S)-3,5-diammoniohexanoate  (intracellular)
   KEGG R03275

5. Acetyl-CoA:acetyl-CoA C-acetyltransferase, EC 2.3.1.16, 2.3.1.9
   CoA + acetoacetyl-CoA(4-) <=> 2 acetyl-CoA(4-)  (intracellular)
   Genes: BCN_3441 or BCN_3930 or BCN_5274
   KEGG R00238

6. D-Lysine:2-oxocarboxylate aminotransferase, EC 2.6.1.21
   a 2-oxocarboxylate + D-lysinium(1+) <=> a D-amino acid + 6-amino-2-oxohexanoic acid zwitterion  (intracellular)
   Genes: BCN_2184 or BCN_5156
   KEGG R02851

7. 2-Oxoadipate:lipoamde 2-oxidoreductase(decarboxylating and acceptor-succinylating), EC 1.2.4.2
   2 H(+) + 2-oxoadipate(2-) + Enzyme N6-(lipoyl)lysine <=> CO(2) + [Dihydrolipoyllysine-residue succinyltransferase] S-glutaryldihydrolipoyllysine  (intracellular)
   Genes: BCN_1240
   KEGG R01940

8. Glutaryl-CoA:dihydrolipoamide S-succinyltransferase, EC 2.3.1.61
   dihydrolipoylprotein + glutaryl-CoA(5-) <=> CoA + [Dihydrolipoyllysine-residue succinyltransferase] S-glutaryldihydrolipoyllysine  (intracellular)
   Genes: BCN_1239
   KEGG R02571

9. L-lysine carboxy-lyase (cadaverine-forming), EC 4.1.1.18
   H(+) + L-lysinium(1+) <=> CO(2) + cadaverine  (intracellular)
   Genes: MetaCyc_GJ71_36_MONOMER or MetaCyc_GJ71_3969_MONOMER
   KEGG R00462

10. L-Lysine 2,3-aminomutase, EC 5.4.3.2
   L-lysinium(1+) <=> (3S)-3,6-diammoniohexanoate  (intracellular)
   Genes: MetaCyc_GJ71_2336_MONOMER
   KEGG R00461

11. L-3-Aminobutyryl-CoA ammonia-lyase, EC 4.3.1.14
   NH4(+) + crotonoyl-CoA(4-) <=> L-3-aminobutanoyl-CoA(3-)  (intracellular)
   KEGG R03030

Subsystem: Lysine degradation